Retinol metabolism in Homo sapiens
Subsystem of blankName (saracardoso/Metabolic_Models), a genome-scale metabolic model of Homo sapiens. It holds 63 reactions and 99 genes.

1. MAR06632, EC 1.1.1.300
   NADP+ + retinol → H+ + NADPH + retinal  (endoplasmic reticulum)
   Genes: RDH11 or DHRS9 or RDH8 or RDH10 or RDH12 or DHRS3
   KEGG R08379; MetaNetX MNXR103440

2. MAR06647, EC 1.2.1.36
   H2O + NAD+ + retinal → 2 H+ + NADH + retinoate  (endoplasmic reticulum)
   Genes: ALDH1A2 or ALDH1A1
   Rhea 16178, 16177; KEGG R02123; MetaNetX MNXR103412

3. MAR06658, EC 1.14.14.1
   H+ + NADPH + O2 + retinoate → 18-hydroxy-all-trans-retinoate + H2O + NADP+  (endoplasmic reticulum)
   Genes: CYP3A43 or CYP2D6 or CYP3A5 or CYP2C18 or CYP2E1 or CYP2J2 or CYP19A1 or CYP1B1 or CYP2C9 or CYP2C8 or CYP1A1 or CYP1A2 or CYP4B1 or CYP2U1 or CYP3A4 or CYP3A7 or CYP2C19 or CYP2S1 or CYP4F11 or CYP4Z1 or CYP4F12 or CYP4X1 or CYP4F8 or CYP2B6 or CYP2F1 or CYP2A13 or CYP2A7 or CYP2A6
   Evidence: PMID 12091498, 10823918
   KEGG R08390; MetaNetX MNXR103585

4. MAR06701, EC 1.14.-.-
   H+ + NADPH + O2 + retinoate → 4-hydroxy-all-trans-retinoate + H2O + NADP+  (endoplasmic reticulum)
   Genes: CYP26A1
   KEGG R08392

5. MAR06703, EC 1.14.-.-
   4-hydroxy-all-trans-retinoate + H+ + NADPH + O2 → 4-oxo-all-trans-retinoate + 2 H2O + NADP+  (endoplasmic reticulum)
   Genes: CYP26B1

6. MAR08713, EC 2.4.1.17
   retinoate + UDP-glucuronate → retinoyl-glucuronide + UDP  (endoplasmic reticulum)
   Genes: UGT1A1 or UGT1A8 or UGT1A10
   KEGG R02902; MetaNetX MNXR105100

7. MAR06649, EC 1.14.14.1
   H+ + NADPH + O2 + retinal → 4-OH-retinal + H2O + NADP+  (endoplasmic reticulum)
   Genes: CYP1A2
   Evidence: PMID 9647871
   MetaNetX MNXR103570

8. MAR06650
   retinal → 9-cis-retinal  (endoplasmic reticulum)
   Genes: RBP2 or RBP1
   Evidence: PMID 9647871
   MetaNetX MNXR103423

9. MAR06652, EC 1.2.1.36
   9-cis-retinal + H2O + NAD+ ⇌ 9-cis-retinoate + 2 H+ + NADH  (endoplasmic reticulum)
   Genes: ALDH1A2 or ALDH1A1
   Evidence: PMID 11007799, 11279029, 10559215
   Rhea 42087, 42084; MetaNetX MNXR103565

10. MAR06660
   9-cis-retinoate → retinoate  (endoplasmic reticulum)
   Evidence: PMID 9647871
   MetaNetX MNXR103714 Closed in the default model.

11. MAR06665, EC 1.14.-.-
   9-cis-retinoate + NADPH + O2 → 4-oxo-9-cis-retinoate + H+ + H2O + NADP+  (endoplasmic reticulum)
   Genes: CYP26B1
   Evidence: PMID 12091498, 10823918
   MetaNetX MNXR103583

12. MAR06669, EC 2.4.1.17
   4-oxo-9-cis-retinoate + UDP-glucuronate → 4-oxo-9-cis-retinoyl-beta-glucuronide + UDP  (endoplasmic reticulum)
   Genes: UGT2B10 or UGT2A3 or UGT2B28 or UGT3A1 or UGT2B4 or UGT1A6 or UGT3A2 or UGT2B7 or UGT2A1 or UGT2B15 or UGT2B17 or UGT2B11 or UGT1A5 or UGT1A9 or UGT1A1 or UGT1A8 or UGT1A10 or UGT1A3 or UGT1A7 or UGT1A4
   Evidence: PMID 8295481
   MetaNetX MNXR103628

13. MAR06654, EC 1.14.14.1
   9-cis-retinal + H+ + NADPH + O2 → 4-OH-9-cis-retinal + H2O + NADP+  (endoplasmic reticulum)
   Genes: CYP1A2
   Evidence: PMID 9647871
   MetaNetX MNXR103568

14. MAR06656, EC 1.14.14.1
   4-OH-9-cis-retinal + H+ + NADPH + O2 → 4-oxo-9-cis-retinal + 2 H2O + NADP+  (endoplasmic reticulum)
   Genes: CYP1A2

15. MAR06673
   13-cis-retinal ⇌ retinal  (endoplasmic reticulum)
   Evidence: PMID 9647871
   MetaNetX MNXR103713

16. MAR06633, EC 1.1.1.1, 1.1.1.105
   NAD+ + retinol → H+ + NADH + retinal  (endoplasmic reticulum)
   Genes: HSD17B6 or RDH5 or ADHFE1 or SDR16C5 or ADH6 or ADH1A or ADH7 or ADH1B or ADH5 or ADH4 or ADH1C
   KEGG R02124; MetaNetX MNXR103439 Closed in the default model.

17. MAR06636, EC 3.1.1.1, 3.1.1.3
   H2O + retinyl-ester → H+ + retinol + fatty acid pool  (cytosol)
   Genes: PNPLA4 or LIPE or PNPLA3 or LIPG or AADAC or DAGLA or RBP4 or CES5A or DAGLB or LIPC or CEL or CES3 or CES2 or PNLIP or PNPLA2 or LIPF or PNLIPRP1 or CES1 or PNLIPRP3 or PNLIPRP2 Closed in the default model.

18. MAR06630, EC 1.1.1.300
   NADP+ + retinol → H+ + NADPH + retinal  (cytosol)
   Genes: RDH11 or DHRS9 or RDH8 or RDH10 or RDH12 or DHRS3
   KEGG R08379; MetaNetX MNXR103440

19. MAR06646, EC 1.2.1.36
   H2O + NAD+ + retinal → 2 H+ + NADH + retinoate  (cytosol)
   Genes: ALDH1A2 or ALDH1A1
   Rhea 16178, 16177; KEGG R02123; MetaNetX MNXR103412 Closed in the default model.

20. MAR06657, EC 1.14.14.1
   H+ + NADPH + O2 + retinoate → 18-hydroxy-all-trans-retinoate + H2O + NADP+  (cytosol)
   Genes: CYP3A43 or CYP2D6 or CYP3A5 or CYP2C18 or CYP2E1 or CYP2J2 or CYP19A1 or CYP1B1 or CYP2C9 or CYP2C8 or CYP1A1 or CYP1A2 or CYP4B1 or CYP2U1 or CYP3A4 or CYP3A7 or CYP2C19 or CYP2S1 or CYP4F11 or CYP4Z1 or CYP4F12 or CYP4X1 or CYP4F8 or CYP2B6 or CYP2F1 or CYP2A13 or CYP2A7 or CYP2A6
   Evidence: PMID 12091498, 10823918
   KEGG R08390; MetaNetX MNXR103585

21. MAR06700, EC 1.14.-.-
   H+ + NADPH + O2 + retinoate → 4-hydroxy-all-trans-retinoate + H2O + NADP+  (cytosol)
   Genes: CYP26A1
   KEGG R08392

22. MAR06702, EC 1.14.-.-
   4-hydroxy-all-trans-retinoate + H+ + NADPH + O2 → 4-oxo-all-trans-retinoate + 2 H2O + NADP+  (cytosol)
   Genes: CYP26B1

23. MAR08698
   2 H+ + NADPH + retinoate → H2O + NADP+ + retinal  (cytosol)
   MetaNetX MNXR103413 Closed in the default model.

24. MAR06648, EC 1.14.14.1
   H+ + NADPH + O2 + retinal → 4-OH-retinal + H2O + NADP+  (cytosol)
   Genes: CYP1A2
   Evidence: PMID 9647871
   MetaNetX MNXR103569

25. MAR06651
   retinal → 11-cis-retinal  (cytosol)
   Genes: RBP2 or RBP1
   KEGG R02126; MetaNetX MNXR103422 Closed in the default model.

26. MAR06638, EC 1.1.1.105
   11-cis-retinal + H+ + NADH → 11-cis-retinol + NAD+  (cytosol)
   Genes: HSD17B6 or RDH5 or RDH16 or RLBP1 or DHRS4 or SDR16C5 or DHRS4L2 or RBP3
   Rhea 42063, 42060; KEGG R03048; MetaNetX MNXR107910 Closed in the default model.

27. MAR08711
   11-cis-retinol ⇌ retinol  (cytosol)
   KEGG R02369; MetaNetX MNXR104002

28. MAR06631, EC 1.1.1.1, 1.1.1.105
   NAD+ + retinol → H+ + NADH + retinal  (cytosol)
   Genes: HSD17B6 or RDH5 or ADHFE1 or SDR16C5 or ADH6 or ADH1A or ADH7 or ADH1B or ADH5 or ADH4 or ADH1C
   KEGG R02124; MetaNetX MNXR103439 Closed in the default model.

29. MAR06690
   APE + H+ + H2O ⇌ PE-LD pool + retinal  (cytosol)

30. MAR06691
   A2PE-H2 + H2O ⇌ APE + H+ + retinal  (cytosol)

31. MAR08702
   9-cis-retinal ⇌ retinal  (cytosol)
   MetaNetX MNXR103423

32. MAR06634, EC 1.14.-.-
   NADPH + O2 + retinol → 4-oxoretinol + H+ + H2O + NADP+  (cytosol)
   Genes: CYP26A1

33. MAR06641, EC 1.14.-.-
   H+ + NADPH + O2 + retinol → 4-hydroxyvitamin A1 + H2O + NADP+  (cytosol)
   Genes: CYP26B1
   Evidence: PMID 9581846
   MetaNetX MNXR103582

34. MAR06643
   retinol → 9-cis-retinol  (cytosol)
   Genes: RBP2 or RBP1

35. MAR06645
   retinol → 13-cis-retinol  (cytosol)
   Genes: RBP2 or RBP1

36. MAR08710, EC 1.1.1.315
   13-cis-retinal + H+ + NADH ⇌ 13-cis-retinol + NAD+  (cytosol)
   Genes: RDH5
   Rhea 42059, 42056; MetaNetX MNXR103443

37. MAR08709, EC 1.1.1.105
   11-cis-retinal + H+ + NADPH → 11-cis-retinol + NADP+  (cytosol)
   Genes: HSD17B6 or RDH5 or RDH16 or RLBP1 or DHRS4 or SDR16C5 or DHRS4L2 or RBP3
   Rhea 54915, 54912; KEGG R08380; MetaNetX MNXR96890 Closed in the default model.

38. MAR08700
   H+ + NADPH + O2 + retinoate → 4-hydroxyretinoic acid + H2O + NADP+  (cytosol)
   Genes: CYP2J2 or CYP2C9 or CYP2C8
   KEGG R08392; MetaNetX MNXR103421 Closed in the default model.

39. MAR06637, EC 3.1.1.64
   H2O + retinyl-ester → 11-cis-retinol + H+ + fatty acid pool  (cytosol)
   Genes: RPE65
   KEGG R08388; MetaNetX MNXR111933 Closed in the default model.

40. MAR06642, EC 1.14.-.-
   H+ + NADPH + O2 + retinol → 4-hydroxyvitamin A1 + H2O + NADP+  (endoplasmic reticulum)
   Genes: CYP26B1
   Evidence: PMID 9581846
   MetaNetX MNXR103582

41. MAR06644, EC 1.1.1.105
   9-cis-retinal + H+ + NADH → 9-cis-retinol + NAD+  (cytosol)
   Genes: HSD17B6 or RDH5 or RDH16 or RLBP1 or DHRS4 or SDR16C5 or DHRS4L2 or RBP3
   Rhea 42055, 42052; KEGG R08382 Closed in the default model.

42. MAR06653, EC 1.14.14.1
   9-cis-retinal + H+ + NADPH + O2 → 4-OH-9-cis-retinal + H2O + NADP+  (cytosol)
   Genes: CYP1A2
   Evidence: PMID 9647871
   MetaNetX MNXR103567

43. MAR06655, EC 1.14.14.1
   4-OH-9-cis-retinal + H+ + NADPH + O2 → 4-oxo-9-cis-retinal + 2 H2O + NADP+  (cytosol)
   Genes: CYP1A2

44. MAR06659
   9-cis-retinoate → retinoate  (cytosol)
   Evidence: PMID 9647871
   MetaNetX MNXR103714 Closed in the default model.

45. MAR06664, EC 1.14.-.-
   9-cis-retinoate + NADPH + O2 → 4-oxo-9-cis-retinoate + H+ + H2O + NADP+  (cytosol)
   Genes: CYP26B1
   Evidence: PMID 12091498, 10823918
   MetaNetX MNXR103583

46. MAR06668, EC 2.4.1.17
   4-oxo-9-cis-retinoate + UDP-glucuronate ⇌ 4-oxo-9-cis-retinoyl-beta-glucuronide + UDP  (cytosol)
   Genes: UGT2B10 or UGT2A3 or UGT2B28 or UGT3A1 or UGT2B4 or UGT1A6 or UGT3A2 or UGT2B7 or UGT2A1 or UGT2B15 or UGT2B17 or UGT2B11 or UGT1A5 or UGT1A9 or UGT1A1 or UGT1A8 or UGT1A10 or UGT1A3 or UGT1A7 or UGT1A4
   Evidence: PMID 8295481

47. MAR06672
   13-cis-retinal → retinal  (cytosol)
   Evidence: PMID 9647871
   MetaNetX MNXR103713 Closed in the default model.

48. MAR06674, EC 1.2.1.36
   13-cis-retinal + H2O + NAD+ → 2 H+ + NADH + retinoate  (endoplasmic reticulum)
   Genes: ALDH1A2 or ALDH1A1
   Evidence: PMID 10559215
   MetaNetX MNXR103783 Closed in the default model.

49. MAR06675, EC 1.2.1.36
   13-cis-retinal + H2O + NAD+ ⇌ 13-cis-retinoate + 2 H+ + NADH  (cytosol)
   Genes: ALDH1A2 or ALDH1A1
   Evidence: PMID 10559215, 11007799
   MetaNetX MNXR103414

50. MAR06661
   13-cis-retinoate → retinoate  (cytosol)
   Genes: GSTM1
   Evidence: PMID 9647871 Closed in the default model.

51. MAR06679, EC 2.4.1.17
   13-cis-retinoate + UDP-glucuronate → 13-cis-retinoyl-glucuronide + UDP  (cytosol)
   Genes: UGT2B10 or UGT2A3 or UGT2B28 or UGT3A1 or UGT2B4 or UGT1A6 or UGT3A2 or UGT2B7 or UGT2A1 or UGT2B15 or UGT2B17 or UGT2B11 or UGT1A5 or UGT1A9 or UGT1A1 or UGT1A8 or UGT1A10 or UGT1A3 or UGT1A7 or UGT1A4
   Evidence: PMID 10702251

52. MAR06687, EC 1.14.-.-
   13-cis-retinoate + H+ + NADPH + O2 → 5,8-epoxy-13-cis-retinoate + H2O + NADP+  (cytosol)
   Genes: CYP26B1
   Evidence: PMID 11221542
   MetaNetX MNXR103639

53. MAR06676, EC 1.2.1.36
   13-cis-retinal + H2O + NAD+ ⇌ 13-cis-retinoate + 2 H+ + NADH  (endoplasmic reticulum)
   Genes: ALDH1A2 or ALDH1A1
   Evidence: PMID 10559215, 11007799
   MetaNetX MNXR103414

54. MAR06662
   13-cis-retinoate → retinoate  (endoplasmic reticulum)
   Evidence: PMID 9647871
   MetaNetX MNXR103424 Closed in the default model.

55. MAR06680, EC 2.4.1.17
   13-cis-retinoate + UDP-glucuronate → 13-cis-retinoyl-beta-D-glucuronide + UDP  (endoplasmic reticulum)
   Genes: UGT2B10 or UGT2A3 or UGT2B28 or UGT3A1 or UGT2B4 or UGT1A6 or UGT3A2 or UGT2B7 or UGT2A1 or UGT2B15 or UGT2B17 or UGT2B11 or UGT1A5 or UGT1A9 or UGT1A1 or UGT1A8 or UGT1A10 or UGT1A3 or UGT1A7 or UGT1A4
   Evidence: PMID 10702251

56. MAR06682, EC 1.14.-.-
   13-cis-retinoate + H+ + NADPH + O2 → 4-oxo-13-cis-retinoate + H2O + NADP+  (endoplasmic reticulum)
   Genes: CYP26B1
   Evidence: PMID 12091498, 10823918
   MetaNetX MNXR103584

57. MAR08717, EC 2.4.1.17
   13-cis-retinoate + UDP-glucuronate → 13-cis-retinoyl-glucuronide + UDP  (endoplasmic reticulum)
   Genes: UGT1A1 or UGT1A8 or UGT1A10
   MetaNetX MNXR105101 Closed in the default model.

58. MAR06677, EC 1.14.-.-
   13-cis-retinal + H+ + NADPH + O2 → 4-OH-13-cis-retinal + H2O + NADP+  (cytosol)
   Genes: CYP26A1
   Evidence: PMID 9647871
   MetaNetX MNXR103566

59. MAR06678, EC 1.14.-.-
   13-cis-retinal + H+ + NADPH + O2 → 4-OH-13-cis-retinal + H2O + NADP+  (endoplasmic reticulum)
   Genes: CYP26A1
   Evidence: PMID 9647871
   MetaNetX MNXR103566

60. MAR06692
   A2PE-H2 + FAD ⇌ A2PE + FADH2  (cytosol)

61. MAR06693
   A2PE + H2O ⇌ H+ + N-retinylidene-N-retinylethanolamine + phosphatidate-LD-PE pool  (cytosol)

62. MAR08697, EC 3.1.6.14
   beta-carotene + O2 → 2 retinal  (cytosol)
   Genes: BCO1
   KEGG R00032; MetaNetX MNXR96222

63. MAR08699
   13-cis-retinal + H2O + NADP+ → 13-cis-retinoate + 2 H+ + NADPH  (cytosol)
   MetaNetX MNXR103415 Closed in the default model.

Genes: RDH11, DHRS9, RDH8, RDH10, RDH12, DHRS3, HSD17B6, RDH5, ADHFE1, SDR16C5, ADH6, ADH1A, ADH7, ADH1B, ADH5, ADH4, ADH1C, CYP26A1, PNPLA4, LIPE, PNPLA3, LIPG, AADAC, DAGLA, RBP4, CES5A, DAGLB, LIPC, CEL, CES3, CES2, PNLIP, PNPLA2, LIPF, PNLIPRP1, CES1, PNLIPRP3, PNLIPRP2, RPE65, RDH16, RLBP1, DHRS4, DHRS4L2, RBP3, CYP26B1, RBP2, RBP1, ALDH1A2, ALDH1A1, CYP1A2, CYP3A43, CYP2D6, CYP3A5, CYP2C18, CYP2E1, CYP2J2, CYP19A1, CYP1B1, CYP2C9, CYP2C8, CYP1A1, CYP4B1, CYP2U1, CYP3A4, CYP3A7, CYP2C19, CYP2S1, CYP4F11, CYP4Z1, CYP4F12, CYP4X1, CYP4F8, CYP2B6, CYP2F1, CYP2A13, CYP2A7, CYP2A6, GSTM1, UGT2B10, UGT2A3, UGT2B28, UGT3A1, UGT2B4, UGT1A6, UGT3A2, UGT2B7, UGT2A1, UGT2B15, UGT2B17, UGT2B11, UGT1A5, UGT1A9, UGT1A1, UGT1A8, UGT1A10, UGT1A3, UGT1A7, UGT1A4, BCO1